Transport, extracellular in Staphylococcus aureus M0102 (part 1 of 2)
Subsystem of AGORA2 Staphylococcus aureus M0102, a genome-scale metabolic model of Staphylococcus aureus M0102, version 2.01. It holds 180 reactions and 144 genes.

1. 2-Oxobutanoate transport via proton symport, reversible (2OBUTt2r)
   2-Oxobutanoate [extracellular space] + H+ [extracellular space] <-> 2-Oxobutanoate [cytosol] + H+ [cytosol]

2. Acetaldehyde Reversible Transport (ACALDt)
   Acetaldehyde [extracellular space] <-> Acetaldehyde [cytosol]
   MetaNetX MNXR95212

3. N-Acetyl-D-glucosamine transport via PEP:Pyr PTS (ACGApts), EC 2.7.1.69
   N-acetyl-D-glucosamine [extracellular space] + Phosphoenolpyruvate [cytosol] -> N-acetyl-D-glucosamine 6-phosphate(2-) [cytosol] + Pyruvate [cytosol]
   Genes: (SWO_RS11780 or SWO_RS04725) and (SWO_RS11780 or SWO_RS04725) and SWO_RS08645 and unknown gene
   MetaNetX MNXR81468

4. N-acetylneuraminic acid uptake via ABC transporter (ACNAMabc)
   N-acetylneuraminate [extracellular space] + ATP [cytosol] + H2O [cytosol] -> N-acetylneuraminate [cytosol] + ADP [cytosol] + H+ [cytosol] + phosphate [cytosol]

5. R acetoin diffusion (ACTNdiff)
   (R)-Acetoin [extracellular space] <-> (R)-Acetoin [cytosol]

6. acetate transporter (ACtr)
   Acetate [extracellular space] <-> Acetate [cytosol]

7. Adenosine Transport Cnt3 (ADNCNT3tc)
   Adenosine [extracellular space] + H+ [extracellular space] <-> Adenosine [cytosol] + H+ [cytosol]
   Genes: SWO_RS06225
   MetaNetX MNXR491

8. 2-oxoglutarate reversible transport via symport (AKGt2r)
   2-Oxoglutarate [extracellular space] + H+ [extracellular space] <-> 2-Oxoglutarate [cytosol] + H+ [cytosol]
   Genes: SWO_RS16620
   MetaNetX MNXR599

9. L-alanyl-L-aspartate transport via ABC system (ALAASPabc)
   L-alanyl-L-aspartate [extracellular space] + ATP [cytosol] + H2O [cytosol] -> ADP [cytosol] + L-alanyl-L-aspartate [cytosol] + H+ [cytosol] + phosphate [cytosol]
   Genes: (SWO_RS08175 or SWO_RS08195) or (SWO_RS08165 or SWO_RS08205) or (SWO_RS08170 or SWO_RS08190) or SWO_RS15500 or (SWO_RS08180 or SWO_RS04585 or SWO_RS08185)
   MetaNetX MNXR66728

10. L-alanyl-L-glutamine transport via ABC system (ALAGLNabc)
   L-alanyl-L-glutamine [extracellular space] + ATP [cytosol] + H2O [cytosol] -> ADP [cytosol] + L-alanyl-L-glutamine [cytosol] + H+ [cytosol] + phosphate [cytosol]
   Genes: (SWO_RS08195 or SWO_RS08175) or (SWO_RS08165 or SWO_RS08205) or (SWO_RS08190 or SWO_RS08170) or SWO_RS15500 or (SWO_RS08185 or SWO_RS08180 or SWO_RS04585)
   MetaNetX MNXR66733

11. L-alanyl-L-glutamate transport via ABC system (ALAGLUabc)
   L-alanyl-L-glutamate [extracellular space] + ATP [cytosol] + H2O [cytosol] -> ADP [cytosol] + L-alanyl-L-glutamate [cytosol] + H+ [cytosol] + phosphate [cytosol]
   Genes: (SWO_RS08195 or SWO_RS08175) or (SWO_RS08205 or SWO_RS08165) or (SWO_RS08170 or SWO_RS08190) or SWO_RS15500 or (SWO_RS08180 or SWO_RS04585 or SWO_RS08185)
   MetaNetX MNXR27782

12. L-alanylglycine transport via ABC system (ALAGLYabc)
   L-alanylglycine [extracellular space] + ATP [cytosol] + H2O [cytosol] -> ADP [cytosol] + L-alanylglycine [cytosol] + H+ [cytosol] + phosphate [cytosol]
   Genes: (SWO_RS08195 or SWO_RS08175) or (SWO_RS08165 or SWO_RS08205) or (SWO_RS08190 or SWO_RS08170) or SWO_RS15500 or (SWO_RS08180 or SWO_RS04585 or SWO_RS08185)
   MetaNetX MNXR66734

13. L-alanyl-L-histidine transport via ABC system (ALAHISabc)
   L-alanyl-L-histidine [extracellular space] + ATP [cytosol] + H2O [cytosol] -> ADP [cytosol] + L-alanyl-L-histidine [cytosol] + H+ [cytosol] + phosphate [cytosol]
   Genes: (SWO_RS08175 or SWO_RS08195) or (SWO_RS08165 or SWO_RS08205) or (SWO_RS08190 or SWO_RS08170) or SWO_RS15500 or (SWO_RS04585 or SWO_RS08180 or SWO_RS08185)
   MetaNetX MNXR66735

14. L-alanyl-L-leucine transport via ABC system (ALALEUabc)
   L-alanyl-L-leucine [extracellular space] + ATP [cytosol] + H2O [cytosol] -> ADP [cytosol] + L-alanyl-L-leucine [cytosol] + H+ [cytosol] + phosphate [cytosol]
   Genes: (SWO_RS08195 or SWO_RS08175) or (SWO_RS08165 or SWO_RS08205) or (SWO_RS08170 or SWO_RS08190) or SWO_RS15500 or (SWO_RS04585 or SWO_RS08180 or SWO_RS08185)
   MetaNetX MNXR66736

15. Transport of Alanine via Pat4 (ALAPAT4te)
   L-alanine [extracellular space] <-> L-alanine [cytosol]
   Genes: 1157010.3.1533.peg or 1157010.3.2251.peg

16. L-alanyl-L-threonine transport via ABC system (ALATHRabc)
   L-alanyl-L-threonine [extracellular space] + ATP [cytosol] + H2O [cytosol] -> ADP [cytosol] + L-alanyl-L-threonine [cytosol] + H+ [cytosol] + phosphate [cytosol]
   Genes: (SWO_RS08175 or SWO_RS08195) or (SWO_RS08165 or SWO_RS08205) or (SWO_RS08170 or SWO_RS08190) or SWO_RS15500 or (SWO_RS08185 or SWO_RS04585 or SWO_RS08180)
   MetaNetX MNXR79909

17. L-alanine transport in via proton symport (ALAt2)
   L-alanine [extracellular space] + H+ [extracellular space] -> L-alanine [cytosol] + H+ [cytosol]
   Genes: SWO_RS10000

18. Alanine-Sodium Symporter (ALAt4)
   L-alanine [extracellular space] + Sodium [extracellular space] -> L-alanine [cytosol] + Sodium [cytosol]
   Genes: SWO_RS08290
   MetaNetX MNXR95692

19. arbutin transport via PEP:Pyr PTS (ARBTpts)
   Arbutin [extracellular space] + Phosphoenolpyruvate [cytosol] -> Arbutin 6-phosphate [cytosol] + Pyruvate [cytosol]
   Genes: unknown genes and SWO_RS08645
   MetaNetX MNXR27756

20. L-arabinose transport via ABC system (ARBabc), EC 3.6.3.17
   L-arabinose [extracellular space] + ATP [cytosol] + H2O [cytosol] -> ADP [cytosol] + L-arabinose [cytosol] + H+ [cytosol] + phosphate [cytosol]
   Genes: SWO_RS04470
   MetaNetX MNXR774

21. L-arginine transport via ABC system (ARGabc), EC 3.6.3.21
   L-arginine [extracellular space] + ATP [cytosol] + H2O [cytosol] -> ADP [cytosol] + L-arginine [cytosol] + H+ [cytosol] + phosphate [cytosol]
   Genes: 1157010.3.1689_30.peg
   MetaNetX MNXR785

22. Y+Lat2 Utilized Transport (r1667)
   L-arginine [extracellular space] + Ornithine [cytosol] <-> L-arginine [cytosol] + Ornithine [extracellular space]
   Genes: 1157010.3.1006.peg or 1157010.3.2442.peg or 1157010.3.2587.peg
   MetaNetX MNXR30738

23. arsenobetaine transport in via ABC system (ARSENBabc)
   Arsenobetaine [extracellular space] + ATP [cytosol] + H2O [cytosol] -> ADP [cytosol] + Arsenobetaine [cytosol] + H+ [cytosol] + phosphate [cytosol]
   Genes: unknown gene and SWO_RS07210 and unknown gene
   MetaNetX MNXR79898

24. arsenobetaine transport in via proton symport (ARSENBt2)
   Arsenobetaine [extracellular space] + H+ [extracellular space] <-> Arsenobetaine [cytosol] + H+ [cytosol]
   Genes: SWO_RS14145 or SWO_RS09965
   MetaNetX MNXR79899

25. arsenite transport via diffusion (ASO3t)
   arsenite [extracellular space] <-> arsenite [cytosol]
   Genes: SWO_RS12005
   MetaNetX MNXR854

26. Arsenate transport via permease (ASO4t)
   arsenate [extracellular space] <-> arsenate [cytosol]
   Genes: SWO_RS12005
   MetaNetX MNXR66725

27. L-aspartate reversible transport via proton symport (ASPt2r)
   L-aspartate [extracellular space] + H+ [extracellular space] <-> L-aspartate [cytosol] + H+ [cytosol]
   Genes: SWO_RS15095
   MetaNetX MNXR873

28. Biotin transport via ABC system (BTNabc)
   ATP [cytosol] + Biotin [extracellular space] + H2O [cytosol] -> ADP [cytosol] + Biotin [cytosol] + H+ [cytosol] + phosphate [cytosol]
   MetaNetX MNXR27598

29. Benzamide transport via proton symport (BZAMt2r)
   Benzamide [extracellular space] + H+ [extracellular space] <-> Benzamide [cytosol] + H+ [cytosol]

30. beta-glucuronidase reaction product export Benzoate (BZte)
   benzoate [cytosol] -> benzoate [extracellular space]

31. Calcium transport via proton antiport, irreversible (CAt4i)
   calcium(2+) [extracellular space] + H+ [cytosol] -> calcium(2+) [cytosol] + H+ [extracellular space]
   MetaNetX MNXR1036

32. cadmium transport out via ABC system (CD2abc1), EC 3.6.3.3, 3.6.3.46
   ATP [cytosol] + Cadmium [cytosol] + H2O [cytosol] -> ADP [cytosol] + Cadmium [extracellular space] + H+ [cytosol] + phosphate [cytosol]
   Genes: SWO_RS15945
   MetaNetX MNXR19981

33. L-cysteinylglycine transport via ABC system (CGLYabc)
   ATP [cytosol] + L-cysteinylglycine [extracellular space] + H2O [cytosol] -> ADP [cytosol] + L-cysteinylglycine [cytosol] + H+ [cytosol] + phosphate [cytosol]
   Genes: (SWO_RS08195 or SWO_RS08175) or (SWO_RS08165 or SWO_RS08205) or (SWO_RS08170 or SWO_RS08190) or SWO_RS15500 or (SWO_RS08180 or SWO_RS04585 or SWO_RS08185)
   MetaNetX MNXR1130

34. choline transport via ABC system (CHLabc)
   ATP [cytosol] + Choline [extracellular space] + H2O [cytosol] -> ADP [cytosol] + Choline [cytosol] + H+ [cytosol] + phosphate [cytosol]
   Genes: (SWO_RS15410 and SWO_RS15405 and SWO_RS15400 and SWO_RS15415) or SWO_RS07215
   MetaNetX MNXR1145

35. choline transport via proton symport, reversible (CHLt2r)
   Choline [extracellular space] + H+ [extracellular space] <-> Choline [cytosol] + H+ [cytosol]
   Genes: SWO_RS16225
   MetaNetX MNXR1146

36. Choline ABC transport (CHOLabc)
   ATP [cytosol] + Choline sulfate [extracellular space] + H2O [cytosol] -> ADP [cytosol] + Choline sulfate [cytosol] + H+ [cytosol] + phosphate [cytosol]
   Genes: SWO_RS15400 and SWO_RS15415 and SWO_RS15410 and SWO_RS15405
   MetaNetX MNXR1157

37. CO2 Transporter via Diffusion (CO2t)
   CO2 [extracellular space] <-> CO2 [cytosol]
   MetaNetX MNXR96810

38. cobalt transport in/out via permease (no H+) (COBALTt5)
   Co2+ [cytosol] <-> Co2+ [extracellular space]
   Genes: SWO_RS14915 or SWO_RS15065
   MetaNetX MNXR82021

39. L-carnitine transport via ABC system (CRNabc)
   ATP [cytosol] + L-Carnitine [extracellular space] + H2O [cytosol] -> ADP [cytosol] + L-Carnitine [cytosol] + H+ [cytosol] + phosphate [cytosol]
   Genes: SWO_RS15415 and SWO_RS15400 and SWO_RS15405 and SWO_RS15410
   MetaNetX MNXR93923

40. Crotono-betaine ABC transport (CTBTabc)
   ATP [cytosol] + crotonobetaine [extracellular space] + H2O [cytosol] -> ADP [cytosol] + crotonobetaine [cytosol] + H+ [cytosol] + phosphate [cytosol]
   Genes: SWO_RS07210 and unknown genes
   MetaNetX MNXR1315

41. L-cysteine transport via ABC system (CYSabc), EC 3.6.3.21
   ATP [cytosol] + L-cysteine [extracellular space] + H2O [cytosol] -> ADP [cytosol] + L-cysteine [cytosol] + H+ [cytosol] + phosphate [cytosol]
   Genes: SWO_RS15245
   MetaNetX MNXR1366

42. cytidine transport in via proton symport (CYTDt2)
   Cytidine [extracellular space] + H+ [extracellular space] -> Cytidine [cytosol] + H+ [cytosol]
   Genes: SWO_RS06225
   MetaNetX MNXR97044

43. Cytidine Transport in via Sodium Symport (CYTDt4)
   Cytidine [extracellular space] + Sodium [extracellular space] -> Cytidine [cytosol] + Sodium [cytosol]
   Genes: SWO_RS04955
   MetaNetX MNXR97045

44. diacetyl transport out via proton antiport (DACTt3)
   Diacetyl [cytosol] + H+ [extracellular space] -> Diacetyl [extracellular space] + H+ [cytosol]

45. deoxyadenosine transport in via proton symport reversible (DADNt2r)
   2-deoxyadenosine [extracellular space] + H+ [extracellular space] <-> 2-deoxyadenosine [cytosol] + H+ [cytosol]
   Genes: unknown gene and SWO_RS06225
   MetaNetX MNXR1406

46. D-Alanine Transport via Proton Symport (DALAt2r)
   D-alanine [extracellular space] + H+ [extracellular space] <-> D-alanine [cytosol] + H+ [cytosol]
   Genes: (SWO_RS11635 or SWO_RS15365) or SWO_RS10000 or (unknown gene and (SWO_RS15365 or SWO_RS11635))
   MetaNetX MNXR97135

47. deoxycytidine transport in via proton symport reversible (DCYTt2r)
   Deoxycytidine [extracellular space] + H+ [extracellular space] <-> Deoxycytidine [cytosol] + H+ [cytosol]
   Genes: SWO_RS06225
   MetaNetX MNXR1480

48. Gemcitabine (2,2-difluorodeoxycytidine) Purine nucleoside ABC transporter (DFDCYTDabc)
   ATP [cytosol] + Gemcitabine [extracellular space] + H2O [cytosol] -> ADP [cytosol] + Gemcitabine [cytosol] + H+ [cytosol] + phosphate [cytosol]

49. 2,2-Difluorodeoxyuridine export (DFDURIte)
   2,2-Difluorodeoxyuridine [cytosol] -> 2,2-Difluorodeoxyuridine [extracellular space]

50. deoxyguanosine transport in via proton symport (DGSNt2)
   Deoxyguanosine [extracellular space] + H+ [extracellular space] -> Deoxyguanosine [cytosol] + H+ [cytosol]
   Genes: SWO_RS06225
   MetaNetX MNXR1529

51. deoxyinosine transport in via proton symport (DINSt2)
   Deoxyinosine [extracellular space] + H+ [extracellular space] -> Deoxyinosine [cytosol] + H+ [cytosol]
   Genes: SWO_RS06225
   MetaNetX MNXR1603

52. Deoxyribose transport via ABC system (DRIBabc)
   ATP [cytosol] + 2-deoxy-D-ribose [extracellular space] + H2O [cytosol] -> ADP [cytosol] + 2-deoxy-D-ribose [cytosol] + H+ [cytosol] + phosphate [cytosol]
   Genes: unknown genes and SWO_RS04745 and unknown gene
   MetaNetX MNXR53371

53. d_Serine transport via proton symport (DSERt2r)
   H+ [extracellular space] + D-serine [extracellular space] <-> H+ [cytosol] + D-serine [cytosol]
   Genes: SWO_RS11635 or SWO_RS15365
   MetaNetX MNXR1803

54. deoxyuridine transport in via proton symport (DURIt2)
   Deoxyuridine [extracellular space] + H+ [extracellular space] -> Deoxyuridine [cytosol] + H+ [cytosol]
   Genes: SWO_RS06225
   MetaNetX MNXR1815

55. D-Lactate Transport via Proton Symport (D_LACt2)
   H+ [extracellular space] + D-lactate [extracellular space] <-> H+ [cytosol] + D-lactate [cytosol]
   MetaNetX MNXR97838

56. ethanol reversible transport via proton symport (ETOHt2r)
   Ethanol [extracellular space] + H+ [extracellular space] <-> Ethanol [cytosol] + H+ [cytosol]

57. Fucose 1-phosphate transport via phosphate antiport (F1PPt)
   L-Fucose 1-phosphate [extracellular space] + 2 phosphate [cytosol] <-> L-Fucose 1-phosphate [cytosol] + 2 phosphate [extracellular space]
   Genes: SWO_RS04510
   MetaNetX MNXR2335

58. iron (II) transport via ABC system (FE2abc)
   ATP [cytosol] + Fe2+ [extracellular space] + H2O [cytosol] -> ADP [cytosol] + Fe2+ [cytosol] + H+ [cytosol] + phosphate [cytosol]
   Genes: SWO_RS16070 or SWO_RS15910
   MetaNetX MNXR2211

59. iron (III) transport via ABC system (FE3abc), EC 3.6.3.30
   ATP [cytosol] + Fe3+ [extracellular space] + H2O [cytosol] -> ADP [cytosol] + Fe3+ [cytosol] + H+ [cytosol] + phosphate [cytosol]
   MetaNetX MNXR2227

60. iron III transport (FE3t4)
   Fe3+ [extracellular space] -> Fe3+ [cytosol]
   Genes: SWO_RS05420 and SWO_RS05425
   MetaNetX MNXR2228

61. Ferrichrome transport via ABC module (FECRMabc)
   ATP [cytosol] + Ferrichrome [extracellular space] + H2O [cytosol] -> ADP [cytosol] + Ferrichrome [cytosol] + H+ [cytosol] + phosphate [cytosol]
   Genes: (SWO_RS07280 and (SWO_RS07265 or SWO_RS07270) and SWO_RS07275) or unknown genes and SWO_RS06850 and unknown gene) or (SWO_RS14100 and SWO_RS14095) or (SWO_RS14105 or SWO_RS17225 or SWO_RS08410)
   MetaNetX MNXR2233

62. iron (III) dicitrate transport via ABC system (FEDCabc)
   ATP [cytosol] + 2 Citrate [extracellular space] + Fe3+ [extracellular space] + H2O [cytosol] -> ADP [cytosol] + 2 Citrate [cytosol] + Fe3+ [cytosol] + H+ [cytosol] + phosphate [cytosol]
   Genes: SWO_RS06665
   MetaNetX MNXR2236

63. formate transport in via proton symport (FORt2r)
   Formate [extracellular space] + H+ [extracellular space] <-> Formate [cytosol] + H+ [cytosol]
   Genes: SWO_RS04915 or SWO_RS15190
   MetaNetX MNXR2278

64. D-fructose transport via PEP:Pyr PTS (FRUpts)
   D-Fructose [extracellular space] + Phosphoenolpyruvate [cytosol] -> D-Fructose 1-phosphate [cytosol] + Pyruvate [cytosol]
   Genes: SWO_RS07105 and SWO_RS08645 and SWO_RS07105 and SWO_RS07105 and unknown gene
   MetaNetX MNXR82881

65. Glucose-6-phosphate transport via phosphate antiport (G6Pt6_2)
   D-Glucose 6-phosphate [extracellular space] + 2 phosphate [cytosol] -> D-Glucose 6-phosphate [cytosol] + 2 phosphate [extracellular space]
   Genes: SWO_RS04510
   MetaNetX MNXR69086

66. Galactitol transport via PEP:Pyr PTS (GALTpts)
   galactitol [extracellular space] + Phosphoenolpyruvate [cytosol] -> Galactitol 1-phosphate [cytosol] + Pyruvate [cytosol]
   Genes: SWO_RS04635 and SWO_RS08645 and SWO_RS04630 and SWO_RS04625 and unknown gene
   MetaNetX MNXR2532

67. D-galactose transport via ABC system (GALabc), EC 3.6.3.17
   ATP [cytosol] + D-Galactose [extracellular space] + H2O [cytosol] -> ADP [cytosol] + D-Galactose [cytosol] + H+ [cytosol] + phosphate [cytosol]
   MetaNetX MNXR50923

68. D-glucosamine transport via PEP:Pyr PTS (GAMpts)
   D-Glucosamine [extracellular space] + Phosphoenolpyruvate [cytosol] -> D-Glucosamine 6-phosphate [cytosol] + Pyruvate [cytosol]
   Genes: SWO_RS08645 and unknown gene
   MetaNetX MNXR2545

69. gbbtn[c] ABC transport (GBBTNabc)
   ATP [cytosol] + gamma-butyrobetaine [extracellular space] + H2O [cytosol] -> ADP [cytosol] + gamma-butyrobetaine [cytosol] + H+ [cytosol] + phosphate [cytosol]
   Genes: unknown gene and SWO_RS07210 and unknown gene
   MetaNetX MNXR93926

70. D-gluconate transport via proton symport, reversible (GLCNt2r)
   D-gluconate [extracellular space] + H+ [extracellular space] <-> D-gluconate [cytosol] + H+ [cytosol]
   Genes: SWO_RS15680
   MetaNetX MNXR2667

71. D-glucose transport via ABC system (GLCabc), EC 3.6.3.17
   ATP [cytosol] + D-glucose [extracellular space] + H2O [cytosol] -> ADP [cytosol] + D-glucose [cytosol] + H+ [cytosol] + phosphate [cytosol]
   Genes: SWO_RS04470
   MetaNetX MNXR93922

72. D-glucose transport via PEP:Pyr PTS (GLCpts)
   D-glucose [extracellular space] + Phosphoenolpyruvate [cytosol] -> D-Glucose 6-phosphate [cytosol] + Pyruvate [cytosol]
   Genes: ((SWO_RS15850 or SWO_RS10320 or SWO_RS04350) and (SWO_RS04350 or SWO_RS15850) and (SWO_RS04350 or SWO_RS15850)) or ((SWO_RS15850 or SWO_RS04350) and unknown gene and (SWO_RS04350 or SWO_RS10320 or SWO_RS15850) and SWO_RS08645 and (SWO_RS15850 or SWO_RS04350)) or (SWO_RS04610 and SWO_RS04610)
   MetaNetX MNXR93928

73. L-glutamine transport via ABC system (GLNabc), EC 3.6.3.21
   ATP [cytosol] + L-glutamine [extracellular space] + H2O [cytosol] -> ADP [cytosol] + L-glutamine [cytosol] + H+ [cytosol] + phosphate [cytosol]
   Genes: 1157010.3.1688_24.peg
   MetaNetX MNXR2704

74. L-glutamate transport via ABC system (GLUabc), EC 3.6.3.21
   ATP [cytosol] + L-glutamate [extracellular space] + H2O [cytosol] -> ADP [cytosol] + L-glutamate [cytosol] + H+ [cytosol] + phosphate [cytosol]
   Genes: SWO_RS12455
   MetaNetX MNXR39726

75. L-glutamate transport via proton symport, reversible (GLUt2r)
   L-glutamate [extracellular space] + H+ [extracellular space] <-> L-glutamate [cytosol] + H+ [cytosol]
   Genes: SWO_RS15095
   MetaNetX MNXR31615

76. Glycyl-L-asparagine transport via ABC system (GLYASNabc)
   ATP [cytosol] + Glycyl-L-asparagine [extracellular space] + H2O [cytosol] -> ADP [cytosol] + Glycyl-L-asparagine [cytosol] + H+ [cytosol] + phosphate [cytosol]
   Genes: (SWO_RS08175 or SWO_RS08195) or (SWO_RS08205 or SWO_RS08165) or (SWO_RS08170 or SWO_RS08190) or SWO_RS15500 or (SWO_RS04585 or SWO_RS08180 or SWO_RS08185)
   MetaNetX MNXR66738

77. Glycyl-L-aspartate transport via ABC system (GLYASPabc)
   ATP [cytosol] + Glycyl-L-aspartate [extracellular space] + H2O [cytosol] -> ADP [cytosol] + Glycyl-L-aspartate [cytosol] + H+ [cytosol] + phosphate [cytosol]
   Genes: (SWO_RS08175 or SWO_RS08195) or (SWO_RS08205 or SWO_RS08165) or (SWO_RS08190 or SWO_RS08170) or SWO_RS15500 or (SWO_RS08180 or SWO_RS04585 or SWO_RS08185)
   MetaNetX MNXR66732

78. Glycine betaine transport via ABC system (GLYBabc)
   ATP [cytosol] + glycine betaine [extracellular space] + H2O [cytosol] -> ADP [cytosol] + glycine betaine [cytosol] + H+ [cytosol] + phosphate [cytosol]
   Genes: (SWO_RS07210 and unknown genes or SWO_RS07210
   MetaNetX MNXR2744

79. Glycine betaine transport via proton symport, reversible (GLYBt2r)
   glycine betaine [extracellular space] + H+ [extracellular space] <-> glycine betaine [cytosol] + H+ [cytosol]
   Genes: SWO_RS09965 or SWO_RS14145
   MetaNetX MNXR2745

80. glycerol-3-phosphate transport in via proton symport irreversible (GLYC3Pti)
   Glycerol 3-phosphate [extracellular space] + H+ [extracellular space] -> Glycerol 3-phosphate [cytosol] + H+ [cytosol]
   Genes: SWO_RS05390

81. Gly-Cys ABC transporter (GLYCYSabc)
   ATP [cytosol] + Gly-Cys [extracellular space] + H2O [cytosol] -> ADP [cytosol] + Gly-Cys [cytosol] + H+ [cytosol] + phosphate [cytosol]
   Genes: (SWO_RS08175 or SWO_RS08195) or (SWO_RS08165 or SWO_RS08205) or (SWO_RS08190 or SWO_RS08170) or SWO_RS15500 or (SWO_RS04585 or SWO_RS08180 or SWO_RS08185)
   MetaNetX MNXR29608

82. Glycerol Transport via Channel (GLYCt)
   Glycerol [cytosol] <-> Glycerol [extracellular space]
   Genes: SWO_RS09715
   MetaNetX MNXR100343

83. Glycyl-L-glutamine transport via ABC system (GLYGLNabc)
   ATP [cytosol] + Glycyl-L-glutamine [extracellular space] + H2O [cytosol] -> ADP [cytosol] + Glycyl-L-glutamine [cytosol] + H+ [cytosol] + phosphate [cytosol]
   Genes: (SWO_RS08195 or SWO_RS08175) or (SWO_RS08205 or SWO_RS08165) or (SWO_RS08170 or SWO_RS08190) or SWO_RS15500 or (SWO_RS04585 or SWO_RS08180 or SWO_RS08185)
   MetaNetX MNXR66739

84. Glycyl-L-glutamate transport via ABC system (GLYGLUabc)
   ATP [cytosol] + Glycyl-L-glutamate [extracellular space] + H2O [cytosol] -> ADP [cytosol] + Glycyl-L-glutamate [cytosol] + H+ [cytosol] + phosphate [cytosol]
   Genes: (SWO_RS08195 or SWO_RS08175) or (SWO_RS08205 or SWO_RS08165) or (SWO_RS08170 or SWO_RS08190) or SWO_RS15500 or (SWO_RS08180 or SWO_RS04585 or SWO_RS08185)
   MetaNetX MNXR66729

85. Transport of Glycylleucine by the Apical Pept1 Amino Acid Transporters (GLYLEUPEPT1tc)
   Glycylleucine [extracellular space] + H+ [extracellular space] -> Glycylleucine [cytosol] + H+ [cytosol]
   Genes: (SWO_RS08195 or SWO_RS08175) or (SWO_RS08205 or SWO_RS08165) or (SWO_RS08170 or SWO_RS08190) or SWO_RS15500 or (SWO_RS08180 or SWO_RS04585 or SWO_RS08185)
   MetaNetX MNXR100350